AGORA2 Bacillus cereus VD133: Drug metabolism
Organism: Bacillus cereus VD133
8 reactions and 9 genes.

- 5-Aminosalicylic Acid (Mesalamine) + Acetyl-CoA → N-Acetyl-5-Aminosalicylic Acid + CoA in the cytosol. 5-aminosalicylic acid acetylation, encoded by 1053233.3.2213_48.peg or 1053233.3.4943_48.peg.
- O2 [extracellular space] + R788 (Fostamatinib) [extracellular space] → CO2 [extracellular space] + H+ [cytosol] + phosphate [cytosol] + R406 [extracellular space]. Glycerone Phosphate Phosphohydrolase (Fostamatinib), encoded by 1053233.3.2498.peg or 1053233.3.5605.peg.
- Chloramphenicol + H+ + NADPH ⇌ H2O + NADP+ + Nitrosochloramphenicol in the cytosol. Chloramphenicol Microbiota nitroreduction, encoded by 1053233.3.2553.peg or 1053233.3.5153.peg.
- Clonazepam + 3 H+ + 3 NADPH ⇌ 7-Aminoclonazepam + 2 H2O + 3 NADP+ in the cytosol. Clonazepam Microbiota nitroreduction, encoded by 1053233.3.2553.peg or 1053233.3.5153.peg.
- Gemcitabine + H2O + H+ → 2,2-Difluorodeoxyuridine + Ammonium in the cytosol. Cytidine Deaminase (Gemcitabine), encoded by 1053233.3.1314.peg or 1053233.3.5558.peg.
- 5-Fluorocytosine + H2O + H+ → 5-Fluorouracil + Ammonium in the cytosol. Cytosine Deaminase (5-Fluorocytosine), encoded by 1053233.3.2721.peg.
- Acetyl-CoA + Isoniazid ⇌ N-Acetylisoniazid + CoA in the cytosol. 5-aminosalicylic acid acetylation, encoded by 1053233.3.2213_48.peg or 1053233.3.4943_48.peg.
- 3 H+ + 3 NADPH + Nitrazepam, Benzalin, Neozepam ⇌ 7-Amino Nitrozepam + 2 H2O + 3 NADP+ in the cytosol. Nitrazepam Microbiota nitroreduction, encoded by 1053233.3.2553.peg or 1053233.3.5153.peg.